One subsystem of metacyc_16_0_correct_with_REVERSE (sthiele/pyasp), a genome-scale metabolic model of an organism or community that the file does not name: 6 reactions.
The model file names no subsystems; reactions are grouped by the subsystem or pathway that their identifiers have in BiGG, VMH, KEGG or MetaCyc, so a group may be only a fragment of its pathway.

1. 2-Aminoacrylate aminohydrolase
   2-aminoacrylate: C3H4NO2 + H2O: H2O => pyruvate: C3H3O3 + ammonia: H3N  (CCO-CYTOSOL)

2. RXN-8900
   2 allylsulfenate: C3H6OS => allicin: C6H10OS2 + H2O: H2O  (CCO-CYTOSOL)

3. RXN-8901
   allicin: C6H10OS2 => thioacrolein: C3H4S + allylsulfenate: C3H6OS  (CCO-CYTOSOL)

4. RXN-8902
   4 thioacrolein: C3H4S => 2-vinyl-[4H]-1,3-dithin: C6H8S2 + 3-vinyl-[4H]-1,2-dithin: C6H8S2  (CCO-CYTOSOL)

5. RXN-8905
   allylcysteine: C6H11NO2S + oxygen: O2 + H2O: H2O => alliin: C6H11NO3S + hydrogen peroxide: H2O2  (CCO-CYTOSOL)

6. RXN-8898
   alliin: C6H11NO3S => allylsulfenate: C3H6OS + 2-aminoacrylate: C3H4NO2 + H+: H  (CCO-CYTOSOL)

Subsystem: alliin metabolism